One subsystem of Leuconostoc mesenteroides subsp. cremoris ATCC 19254 (opencobra/cobratoolbox), a genome-scale metabolic model of Leuconostoc mesenteroides subsp. cremoris ATCC 19254: 3 reactions and 1 gene.

- H2O + 1D-myo-inositol 1-phosphate(2-) → myo-inositol + phosphate in the cytosol. Myo-Inositol 1-Phosphatase (EC 3.1.3.25), encoded by 586220.3.peg.186.
- H2O + 1D-myo-inositol 3-phosphate(2-) → myo-inositol + phosphate in the cytosol. Myo-Inositol 3-Phosphatase (EC 3.1.3.25), encoded by 586220.3.peg.186.
- H2O + 1D-myo-inositol 4-phosphate(2-) → myo-inositol + phosphate in the cytosol. Myo-Inositol 4-Phosphatase (EC 3.1.3.25), encoded by 586220.3.peg.186.

Subsystem: Inositol phosphate metabolism